A KEGG organism pathway
Organism: Bacillus subtilis subsp. subtilis BAB-1 (Prokaryotes > Bacteria > Bacilli > Bacillus)
The steps and any description are KEGG's general ones. This genome's genes are matched to them by orthology.

Reaction sequence 1
1. L-Glutamate => N-Acetyl-L-glutamate. Acetyl-CoA + L-Glutamate <=> CoA + N-Acetyl-L-glutamate (R00259, EC 2.3.1.1). Catalysed by glutamate N-acetyltransferase / amino-acid N-acetyltransferase: argJ (I653_05685).
2. N-Acetyl-L-glutamate => N-Acetyl-L-glutamate 5-phosphate. ATP + N-Acetyl-L-glutamate <=> ADP + N-Acetyl-L-glutamate 5-phosphate (R02649, EC 2.7.2.8). Catalysed by acetylglutamate kinase: I653_05690.
3. N-Acetyl-L-glutamate 5-phosphate => N-Acetyl-L-glutamate 5-semialdehyde. N-Acetyl-L-glutamate 5-semialdehyde + Orthophosphate + NADP+ <=> N-Acetyl-L-glutamate 5-phosphate + NADPH + H+ (R03443, EC 1.2.1.38). Catalysed by N-acetyl-gamma-glutamyl-phosphate reductase: argC (I653_05680).
4. N-Acetyl-L-glutamate 5-semialdehyde => N-Acetylornithine. N-Acetylornithine + 2-Oxoglutarate <=> N-Acetyl-L-glutamate 5-semialdehyde + L-Glutamate (R02283, EC 2.6.1.11). Catalysed by acetylornithine/N-succinyldiaminopimelate aminotransferase: argD (I653_05695).
5. N-Acetylornithine => L-Ornithine. N-Acetylornithine + H2O <=> Acetate + L-Ornithine (R00669, EC 3.5.1.16). Catalysed by acetylornithine deacetylase: I653_10225. Alternatively: N-Acetylornithine + L-Glutamate <=> L-Ornithine + N-Acetyl-L-glutamate (R02282, EC 2.3.1.35). Catalysed by glutamate N-acetyltransferase / amino-acid N-acetyltransferase: argJ.

Reaction sequence 2
1. Carbamoyl phosphate + L-Ornithine => L-Citrulline. Carbamoyl phosphate + L-Ornithine <=> Orthophosphate + L-Citrulline (R01398, EC 2.1.3.3). Catalysed by ornithine carbamoyltransferase: I653_05710.
2. L-Citrulline + L-Aspartate => N-(L-Arginino)succinate. ATP + L-Citrulline + L-Aspartate <=> AMP + Diphosphate + N-(L-Arginino)succinate (R01954, EC 6.3.4.5). Catalysed by argininosuccinate synthase: I653_14085.
3. N-(L-Arginino)succinate => L-Arginine + Fumarate. N-(L-Arginino)succinate <=> Fumarate + L-Arginine (R01086, EC 4.3.2.1). Catalysed by argininosuccinate lyase: I653_14080.

Further reactions
N-Acetyl-L-citrulline => L-Citrulline. N-Acetyl-L-citrulline + H2O <=> Acetate + L-Citrulline (R09107, EC 3.5.1.16). Catalysed by acetylornithine deacetylase: I653_10225.
Ammonia => L-Glutamine. ATP + L-Glutamate + Ammonia <=> ADP + Orthophosphate + L-Glutamine (R00253, EC 6.3.1.2). Catalysed by glutamine synthetase: I653_08970.
L-Arginine => L-Ornithine + Urea. L-Arginine + H2O <=> L-Ornithine + Urea (R00551, EC 3.5.3.1). Catalysed by arginase: I653_19805.
L-Glutamate <=> Ammonia. L-Glutamate + NAD+ + H2O <=> 2-Oxoglutarate + Ammonia + NADH + H+ (R00243, EC 1.4.1.2). Catalysed by glutamate dehydrogenase: I653_18540, I653_10975.
L-Arginine <=> L-Citrulline. 2 L-Arginine + 3 Reduced flavodoxin + 4 Oxygen <=> 2 L-Citrulline + 2 Nitric oxide + 3 Oxidized flavodoxin + 4 H2O (R11711, EC 1.14.14.47). Catalysed by nitric-oxide synthase, bacterial: I653_03830.
L-Glutamine => Ammonia. L-Glutamine + H2O <=> L-Glutamate + Ammonia (R00256, EC 3.5.1.2). Catalysed by glutaminase: I653_07620, I653_01185; phosphoribosylformylglycinamidine synthase subunit PurQ / glutaminase: I653_03225.
Urea => Ammonia + HCO3-. Urea + 2 H2O <=> HCO3- + 2 Ammonia (R13420, EC 3.5.1.5). Catalysed by urease subunit alpha: ureC (I653_17905); urease subunit beta: I653_17910; urease subunit gamma: ureA (I653_17915).
2-Oxoglutarate => L-Glutamate. L-Aspartate + 2-Oxoglutarate <=> Oxaloacetate + L-Glutamate (R00355, EC 2.6.1.1). Catalysed by aspartate aminotransferase: I653_10665; aspartate aminotransferase: I653_04825.

Name of this pathway: Arginine biosynthesis - Bacillus subtilis subsp. subtilis BAB-1
KEGG pathway bsy00220
Class: Metabolism > Amino acid metabolism

Modules complete in this genome
Ornithine biosynthesis, glutamate => ornithine (M00028)
Arginine biosynthesis, ornithine => arginine (M00844)
